SRR9205693.asm1 (Gibbons-Lab/2021_microbiome_course_data): Transport, solvent extrusion
Organism: an organism or community that the file does not name
16 reactions and 7 genes.
The model file names no subsystems; reactions are grouped by the subsystem or pathway that their identifiers have in BiGG, VMH, KEGG or MetaCyc, so a group may be only a fragment of its pathway.

1. Ampicilin  transport out via proton antiport TtgABC system  cytoplasmexternal
   Ampicillin [cytosol] + H+ [periplasm] -> Ampicillin [extracellular space] + H+ [cytosol]
   Genes: k141_5_28 or (k141_39_120 and k141_50_45 and k141_61_71)

2. Ampicilin  transport out via proton antiport TtgABC system  periplasmexternal
   Ampicillin [periplasm] + H+ [periplasm] -> Ampicillin [extracellular space] + H+ [cytosol]
   Genes: k141_5_28 or (k141_39_120 and k141_50_45 and k141_61_71)

3. Chloramphenicol extrusion
   Chloramphenicol [cytosol] + H+ [periplasm] -> Chloramphenicol [extracellular space] + H+ [cytosol]
   Genes: k141_5_28 or (k141_39_120 and k141_50_45 and k141_61_71)

4. Chloramphenicol extrusion via ABC system
   ATP [cytosol] + Chloramphenicol [cytosol] + H2O [cytosol] -> ADP [cytosol] + Chloramphenicol [extracellular space] + H+ [cytosol] + Phosphate [cytosol]
   Genes: k141_47_77

5. Formaldehyde extrusion pump
   Formaldehyde [cytosol] + H+ [periplasm] -> Formaldehyde [extracellular space] + H+ [cytosol]
   Genes: k141_50_47 and k141_61_71

6. Formaldehyde extrusion  pp
   Formaldehyde [cytosol] + H+ [periplasm] -> Formaldehyde [periplasm] + H+ [cytosol]
   Genes: k141_40_17

7. Indole transport out via proton antiport  cytosolexternal
   H+ [periplasm] + Indole [cytosol] -> H+ [cytosol] + Indole [extracellular space]
   Genes: k141_5_28 or (k141_39_120 and k141_50_45 and k141_61_71)

8. Indole transport out via proton antiport  periplasmexternal
   H+ [periplasm] + Indole [periplasm] -> H+ [cytosol] + Indole [extracellular space]
   Genes: k141_5_28 or (k141_39_120 and k141_50_45 and k141_61_71)

9. M xylene  transport out via proton antiport  cytosolexternal
   H+ [periplasm] + M-Xylene [cytosol] -> H+ [cytosol] + M-Xylene [extracellular space]
   Genes: k141_5_28 or (k141_39_120 and k141_50_45 and k141_61_71)

10. M xylene transport out via proton antiport  periplasmexternal
   H+ [periplasm] + M-Xylene [periplasm] -> H+ [cytosol] + M-Xylene [extracellular space]
   Genes: k141_5_28 or (k141_39_120 and k141_50_45 and k141_61_71)

11. Phenylethanol extrusiont via ABC system
   ATP [cytosol] + H2O [cytosol] + Phenylethyl alcohol [cytosol] -> ADP [cytosol] + H+ [cytosol] + Phenylethyl alcohol [extracellular space] + Phosphate [cytosol]
   Genes: k141_47_77

12. P xylene  transport out via proton antiport  cytosolexternal
   H+ [periplasm] + P-methyltoluene [cytosol] -> H+ [cytosol] + P-methyltoluene [extracellular space]
   Genes: k141_5_28 or (k141_39_120 and k141_50_45 and k141_61_71)

13. P xylene transport out via proton antiport  periplasmexternal
   H+ [periplasm] + P-methyltoluene [periplasm] -> H+ [cytosol] + P-methyltoluene [extracellular space]
   Genes: k141_5_28 or (k141_39_120 and k141_50_45 and k141_61_71)

14. Toluene  transport out via proton antiport  cytosolexternal
   H+ [periplasm] + Toluene [cytosol] -> H+ [cytosol] + Toluene [extracellular space]
   Genes: k141_5_28 or (k141_39_120 and k141_50_45 and k141_61_71)

15. Toluene transport out via proton antiport  periplasmexternal
   H+ [periplasm] + Toluene [periplasm] -> H+ [cytosol] + Toluene [extracellular space]
   Genes: k141_5_28 or (k141_39_120 and k141_50_45 and k141_61_71)

16. Tetracycline transport via TtgABC  system
   H+ [periplasm] + Tetracycline [cytosol] -> H+ [cytosol] + Tetracycline [extracellular space]
   Genes: k141_5_28 or (k141_39_120 and k141_50_45 and k141_61_71)

Genes: k141_5_28, k141_39_120, k141_50_45, k141_61_71, k141_47_77, k141_50_47, k141_40_17